# Cardiolipin Biosynthesis CL(18:2(9Z,12Z)/16:0/22:5(4Z,7Z,10Z,13Z,16Z)/16:0) (SMP0071175, PW072191)

Organism: Mus musculus
Category: Metabolic

## Description
Cardiolipin (CL) is an important component of the inner mitochondrial membrane where it constitutes about 20% of the total lipid composition. It is essential for the optimal function of numerous enzymes that are involved in mitochondrial energy metabolism (Wikipedia). Cardiolipin biosynthesis occurs mainly in the mitochondria, but there also exists an alternative synthesis route for CDP-diacylglycerol that takes place in the endoplasmic reticulum. This second route may supplement this pathway. All membrane-localized enzymes are coloured dark green in the image. First, dihydroxyacetone phosphate (or glycerone phosphate) from glycolysis is used by the cytosolic enzyme glycerol-3-phosphate dehydrogenase [NAD(+)] to synthesize sn-glycerol 3-phosphate. Second, the mitochondrial outer membrane enzyme glycerol-3-phosphate acyltransferase esterifies an acyl-group to the sn-1 position of sn-glycerol 3-phosphate to form 1-acyl-sn-glycerol 3-phosphate (lysophosphatidic acid or LPA). Third, the enzyme 1-acyl-sn-glycerol-3-phosphate acyltransferase converts LPA into phosphatidic acid (PA or 1,2-diacyl-sn-glycerol 3-phosphate) by esterifying an acyl-group to the sn-2 position of the glycerol backbone. PA is then transferred to the inner mitochondrial membrane to continue cardiolipin synthesis. Fourth, magnesium-dependent phosphatidate cytidylyltransferase catalyzes the conversion of PA into CDP-diacylglycerol. Fifth, CDP-diacylglycerol--glycerol-3-phosphate 3-phosphatidyltransferase synthesizes phosphatidylglycerophosphate (PGP). Sixth, phosphatidylglycerophosphatase and protein-tyrosine phosphatase dephosphorylates PGP to form phosphatidylglycerol (PG). Last, cardiolipin synthase catalyzes the synthesis of cardiolipin by transferring a phosphatidyl group from a second CDP-diacylglycerol to PG. It requires a divalent metal cation cofactor.

## Steps
1. NADH + Dihydroxyacetone phosphate + Hydrogen Ion => NAD + Glycerol 3-phosphate; enzyme: Glycerol-3-phosphate dehydrogenase [NAD(+)], cytoplasmic (Gpd1)
2. Linoleoyl-CoA + Glycerol 3-phosphate => Coenzyme A + LPA(18:2(9Z,12Z)/0:0); enzyme: Glycerol-3-phosphate acyltransferase 1, mitochondrial (Gpam)
3. Palmityl-CoA + LPA(18:2(9Z,12Z)/0:0) => Coenzyme A + PA(18:2(9Z,12Z)/16:0); enzyme: 1-acyl-sn-glycerol-3-phosphate acyltransferase epsilon (Agpat5)
4. Transport: PA(18:2(9Z,12Z)/16:0) [Mitochondrial Outer Membrane] => PA(18:2(9Z,12Z)/16:0) [Mitochondrial Inner Membrane]
5. Cytidine triphosphate + PA(18:2(9Z,12Z)/16:0) => CDP-DG(18:2(9Z,12Z)/16:0) + Pyrophosphate; enzyme: Phosphatidate cytidylyltransferase 2 (Cds2); EC 2.7.7.41
6. CDP-DG(18:2(9Z,12Z)/16:0) + Glycerol 3-phosphate => Cytidine monophosphate + PGP(18:2(9Z,12Z)/16:0); enzyme: CDP-diacylglycerol--glycerol-3-phosphate 3-phosphatidyltransferase, mitochondrial (Pgs1); EC 2.7.8.5
7. Water + PGP(18:2(9Z,12Z)/16:0) => PG(18:2(9Z,12Z)/16:0) + Phosphate; enzyme: Phosphatidylglycerophosphatase and protein-tyrosine phosphatase 1 (Ptpmt1)
8. PG(18:2(9Z,12Z)/16:0) + CDP-DG(22:5(4Z,7Z,10Z,13Z,16Z)/16:0) => Cytidine monophosphate + CL(18:2(9Z,12Z)/16:0/22:5(4Z,7Z,10Z,13Z,16Z)/16:0); enzyme: Cardiolipin synthase (CMP-forming) (Crls1)

## Linked pathways
Glycolysis via Dihydroxyacetone phosphate

## Proteins
Glycerol-3-phosphate acyltransferase 1, mitochondrial (Gpam, Q61586); Phosphatidylglycerophosphatase and protein-tyrosine phosphatase 1 (Ptpmt1, Q66GT5); CDP-diacylglycerol--glycerol-3-phosphate 3-phosphatidyltransferase, mitochondrial (Pgs1, Q8BHF7); Phosphatidate cytidylyltransferase 2 (Cds2, Q99L43); 1-acyl-sn-glycerol-3-phosphate acyltransferase epsilon (Agpat5, Q9D1E8); Cardiolipin synthase (CMP-forming) (Crls1, Q80ZM8); Glycerol-3-phosphate dehydrogenase [NAD(+)], cytoplasmic (Gpd1, P13707)

## Metabolites
CDP-DG(18:2(9Z,12Z)/16:0); CDP-DG(22:5(4Z,7Z,10Z,13Z,16Z)/16:0); CL(18:2(9Z,12Z)/16:0/22:5(4Z,7Z,10Z,13Z,16Z)/16:0); Coenzyme A; Cytidine monophosphate; Cytidine triphosphate; Dihydroxyacetone phosphate; Glycerol 3-phosphate; Hydrogen Ion; LPA(18:2(9Z,12Z)/0:0); Linoleoyl-CoA; NAD; NADH; PA(18:2(9Z,12Z)/16:0); PG(18:2(9Z,12Z)/16:0); PGP(18:2(9Z,12Z)/16:0); Palmityl-CoA; Phosphate; Pyrophosphate; Water